One subsystem of 1196181.4 (emmamglass/PATHGENN), a genome-scale metabolic model of Listeria monocytogenes serotype 1/2a str. 04-5457: 3 reactions and 3 genes.
The model file names no subsystems; reactions are grouped by the subsystem or pathway that their identifiers have in BiGG, VMH, KEGG or MetaCyc, so a group may be only a fragment of its pathway.
The model names genes by KEGG entries, such as lmo:lmo1237. These are probably homologs, not this organism's own genes.

1. Glutamate Racemase, EC 5.1.1.3
   L-Glutamate ⇌ D-Glutamate  (cytosol)
   Genes: lmo:lmo1237

2. UDP-N-acetylmuramoyl-L-alanine:D-glutamate ligase(ADP-forming), EC 6.3.2.9
   UDP-N-acetylmuramoyl-L-alanine + ATP + D-Glutamate → UDP-N-acetylmuramoyl-L-alanyl-D-glutamate + ADP + Phosphate + H+  (cytosol)
   Genes: lmn:LM5578_2239

3. UDP-N-acetylmuramate:L-alanine ligase (ADP-forming), EC 6.3.2.8
   UDP-MurNAc + ATP + L-Alanine → UDP-N-acetylmuramoyl-L-alanine + ADP + Phosphate + H+  (cytosol)
   Genes: lmn:LM5578_1752

Genes: lmo:lmo1237, lmn:LM5578_1752, lmn:LM5578_2239

Subsystem: D-Glutamine and D-glutamate metabolism